Cell cycle - Caulobacter - Paracoccus sp. AK26
KEGG pathway paak04112
Organism: Paracoccus sp. AK26 (Prokaryotes > Bacteria > Alphaproteobacteria > Paracoccus)
The steps and any description are KEGG's general ones. This genome's genes are matched to them by orthology.
Class: Cellular Processes > Cell growth and death

Interactions and regulation (reference wiring, genes placed by orthology):
  dnaA induces expression of FIU66_08535 [dnaB].
  FIU66_10450 [cckA] activates FIU66_07805 [chpT] by phosphorylation.
  FIU66_07805 [chpT] activates FIU66_07600 [ctrA] by phosphorylation.
  FIU66_07600 [ctrA] induces expression of FIU66_09500 [ftsQ], ftsZ, ftsA, ftsW, FIU66_09530 [murG], FIU66_01690 [ccrM] and FIU66_09875 [pleD].
  FIU66_09640 [lon] inhibits FIU66_01690 [ccrM].
  The complex of FIU66_06350 [clpP]/FIU66_13730 [clpP] + clpX inhibits FIU66_07600 [ctrA].

Genes:
  FIU66_09640: endopeptidase La [K01338; EC 3.4.21.53]
  FIU66_06350: ATP-dependent Clp protease proteolytic subunit [K01358; EC 3.4.21.92]
  FIU66_13730: ATP-dependent Clp protease proteolytic subunit [K01358; EC 3.4.21.92]
  dnaA (FIU66_13560): chromosomal replication initiator protein DnaA [K02313]
  FIU66_08535: replicative DNA helicase [K02314; EC 5.6.2.3]
  FIU66_09875: diguanylate cyclase [K02488; EC 2.7.7.65]
  FIU66_09530: UDP-N-acetylglucosamine--N-acetylmuramyl-(pentapeptide) pyrophosphoryl-undecaprenol N-acetylglucosamine transferase [K02563; EC 2.4.1.227]
  ftsZ (FIU66_09490): cell division protein FtsZ [K03531]
  clpX (FIU66_06355): ATP-dependent Clp protease ATP-binding subunit ClpX [K03544]
  ftsW (FIU66_09535): putative lipid II flippase FtsW [K03588; EC 2.4.99.28]
  FIU66_09500: cell division protein FtsQ [K03589]
  ftsA (FIU66_09495): cell division protein FtsA [K03590]
  rseP (FIU66_08705): RIP metalloprotease RseP [K11749; EC 3.4.24.-]
  FIU66_01690: site-specific DNA-methyltransferase [K13581; EC 2.1.1.72]
  FIU66_07600: response regulator transcription factor [K13584]
  FIU66_10450: response regulator [K13587; EC 2.7.13.3]
  FIU66_07805: histidine phosphotransferase [K13588]
